Alternate carbon metabolism in Saccharomyces cerevisiae S288C
Subsystem of The Consensus Genome-Scale Metabolic Model of Yeast (hongzhonglu/digital_cell_course), a genome-scale metabolic model of Saccharomyces cerevisiae S288C. It holds 13 reactions and 8 genes.

1. S-formylglutathione hydralase (r_0987), EC 3.1.2.12
   H2O + S-formylglutathione -> formate + glutathione + H+  (cytoplasm)
   Genes: YJL068C
   KEGG R00527; MetaNetX MNXR104357
   Note: rxnDirection curated (PR #227)

2. 2-Deoxy-D-glucose 6-phosphate phosphohydrolase (r_4191), EC 3.1.3.68
   H2O + 2-deoxy-D-glucose 6-phosphate <-> phosphate + 2-deoxy-D-glucose  (cytoplasm)
   Genes: DOG2 [YHR043C] or DOG1 [YHR044C]
   KEGG R02587; MetaNetX MNXR94794
   Note: added after new annotation (PR #142)

3. urea hydro-lyase (cyanamide-forming) (r_4210), EC 4.2.1.69
   urea <-> H2O + Cyanamide  (cytoplasm)
   Genes: DDI3 [YFL061W] or DDI2 [YNL335W]
   KEGG R00778; MetaNetX MNXR106683
   Note: added after new annotation (PR #142)

4. Probable amidase (EC 3.5.1.4) (r_4230)
   ammonium + Acrylic acid <-> H2O + Acrylamide  (cytoplasm)
   Genes: AMD2 [YDR242W]
   KEGG R05551; MetaNetX MNXR95816
   Note: added after new annotation (PR #142)

5. Fatty aldehyde dehydrogenase HFD1 (EC 1.2.1.3) (r_4303)
   H2O + NAD + trans-3-Chloroallyl aldehyde <-> 2 H+ + NADH + trans-3-Chloroacrylic acid  (cytoplasm)
   Genes: HFD1 [YMR110C]
   KEGG R05237; MetaNetX MNXR109413
   Note: added after new annotation (PR #142) | model.S(942,3664) curated (PR #222) | model.S(947,3664) curated (PR #222)

6. Fatty aldehyde dehydrogenase HFD1 (EC 1.2.1.3) (r_4304)
   H2O + NAD + cis-3-Chloroallyl aldehyde <-> 2 H+ + NADH + cis-3-Chloroacrylic acid  (cytoplasm)
   Genes: HFD1 [YMR110C]
   KEGG R05238; MetaNetX MNXR109414
   Note: added after new annotation (PR #142) | model.S(942,3665) curated (PR #222) | model.S(947,3665) curated (PR #222)

7. Chloroacetaldehyde:NAD+ oxidoreductase (r_4305), EC 1.2.1.3
   H2O + NAD + Chloroacetaldehyde <-> 2 H+ + NADH + Chloroacetic acid  (cytoplasm)
   Genes: HFD1 [YMR110C]
   KEGG R05286; MetaNetX MNXR109457
   Note: added after new annotation (PR #142) | model.S(601,3666) curated (PR #222)

8. Aldehyde:NAD+ oxidoreductase (r_4306), EC 1.2.1.3
   H2O + NAD + Perillyl aldehyde <-> 2 H+ + NADH + Perillic acid  (cytoplasm)
   Genes: HFD1 [YMR110C]
   KEGG R06366; MetaNetX MNXR110183
   Note: added after new annotation (PR #142) | model.S(601,3667) curated (PR #222)

9. beta-glucosidase (methyl-alpha-D-glucoside) (r_4390), EC 3.2.1.21
   H2O + methyl alpha-D-glucopyranoside <-> D-glucose + methanol  (cytoplasm)
   MetaNetX MNXR142673
   Note: added after the Biolog update (PR #149); seed:rxn09978;methyl alpha-D-glucopyranoside_C Source | MetaNetX ID curated (PR #220)

10. arabinose reductase (D-arabinose) (r_4491)
   D-arabinose + H+ + NADPH -> NADP(+) + D-arabinitol  (cytoplasm)
   Note: added after the Biolog update (PR #149); D-arabinose_C Source

11. D-arabinose 1-dehydrogenase (NADP) (r_0321), EC 1.1.1.117
   D-arabinose + NADP(+) -> D-arabinono-1,4-lactone + H+ + NADPH  (cytoplasm)
   Genes: ARA1 [YBR149W]
   KEGG R01575; MetaNetX MNXR95908

12. Carboxylic ester hydrolases (r_4569), EC 3.1.1.-, 3.1.1.2
   acetate + H+ + Hydroquinone -> H2O + 4-hydroxyphenyl acetate  (cytoplasm)
   KEGG R06893; MetaNetX MNXR110621
   Note: metabolites observed in metabolomics data (PR #156)

13. 3-oxopropanoate carboxy-lyase (r_4575), EC 4.1.1.-, 4.2.1.155
   H+ + 3-oxopropanoate -> acetaldehyde + carbon dioxide  (cytoplasm)
   KEGG R06973; MetaNetX MNXR110693
   Note: metabolites observed in metabolomics data (PR #156)